Pentose phosphate pathway in Collinsella aerofaciens ATCC 25986
Subsystem of . (ModelSEED/MicrobiomeNotebooks), a genome-scale metabolic model of Collinsella aerofaciens ATCC 25986. It holds 12 reactions and 15 genes.
The model file names no subsystems; reactions are grouped by the subsystem or pathway that their identifiers have in BiGG, VMH, KEGG or MetaCyc, so a group may be only a fragment of its pathway.

1. ATP:D-ribose 5-phosphotransferase (rxn00772_c0), EC 2.7.1.15
   ATP + D-Ribose → ADP + H+ + ribose-5-phosphate  (cytosol)
   Genes: PAEINE_01680

2. D-ribose-5-phosphate aldose-ketose-isomerase (rxn00777_c0), EC 5.3.1.6
   ribose-5-phosphate ⇌ D-Ribulose5-phosphate  (cytosol)
   Genes: PAEINE_05635

3. D-Ribulose-5-phosphate 3-epimerase (rxn01116_c0), EC 5.1.3.1
   D-Ribulose5-phosphate ⇌ D-Xylulose5-phosphate  (cytosol)
   Genes: PAEINE_06895

4. Sedoheptulose-7-phosphate:D-glyceraldehyde-3-phosphate glycolaldehyde transferase (rxn01200_c0), EC 2.2.1.1
   Glyceraldehyde3-phosphate + Sedoheptulose7-phosphate ⇌ ribose-5-phosphate + D-Xylulose5-phosphate  (cytosol)
   Genes: PAEINE_00780 or PAEINE_00785 or PAEINE_09055 or PAEINE_09060 or PAEINE_00780 or PAEINE_09055 or PAEINE_00785 or PAEINE_09060

5. ATP:D-ribose-5-phosphate diphosphotransferase (rxn00770_c0), EC 2.7.6.1
   ATP + ribose-5-phosphate ⇌ AMP + H+ + PRPP  (cytosol)
   Genes: PAEINE_01325

6. ATP:2-dehydro-3-deoxy-D-gluconate 6-phosphotransferase (rxn01123_c0), EC 2.7.1.178, 2.7.1.45
   ATP + 2-keto-3-deoxygluconate → ADP + H+ + 2-Keto-3-deoxy-6-phosphogluconate  (cytosol)
   Genes: PAEINE_02870

7. 2-dehydro-3-deoxy-D-gluconate-6-phosphate D-glyceraldehyde-3-phosphate-lyase (rxn03884_c0), EC 4.1.2.-, 4.1.2.14
   2-Keto-3-deoxy-6-phosphogluconate → Pyruvate + Glyceraldehyde3-phosphate  (cytosol)
   Genes: PAEINE_00010 or PAEINE_02865

8. 2-dehydro-3-deoxy-D-gluconate D-glyceraldehyde-lyase (pyruvate-forming) (rxn15750_c0), EC 4.1.2.-, 4.1.2.51
   2-keto-3-deoxygluconate ⇌ Pyruvate + D-Glyceraldehyde  (cytosol)
   Genes: PAEINE_00010 or PAEINE_02865

9. sedoheptulose-7-phosphate:D-glyceraldehyde-3-phosphate glyceronetransferase (rxn01333_c0), EC 2.2.1.2
   Glyceraldehyde3-phosphate + Sedoheptulose7-phosphate ⇌ D-fructose-6-phosphate + D-Erythrose4-phosphate  (cytosol)
   Genes: PAEINE_00595 or PAEINE_00790

10. 2-deoxy-D-ribose-5-phosphate acetaldehyde-lyase (D-glyceraldehyde-3-phosphate-forming) (rxn00784_c0), EC 4.1.2.4
   deoxyribose-5-phosphate ⇌ Acetaldehyde + Glyceraldehyde3-phosphate  (cytosol)
   Genes: PAEINE_04725

11. Deoxyribokinase (rxn01987_c0), EC 2.7.1.15
   ADP + H+ + deoxyribose-5-phosphate ⇌ ATP + Thyminose  (cytosol)
   Genes: PAEINE_01680

12. ATP:D-Gluconate 6-phosphotransferase (rxn01275_c0), EC 2.7.1.12
   ATP + GLCN → ADP + H+ + 6-Phospho-D-gluconate  (cytosol)
   Genes: PAEINE_04790

Genes: PAEINE_00010, PAEINE_02865, PAEINE_05635, PAEINE_01680, PAEINE_02870, PAEINE_06895, PAEINE_00595, PAEINE_00790, PAEINE_04725, PAEINE_01325, PAEINE_00780, PAEINE_00785, PAEINE_09055, PAEINE_09060, PAEINE_04790